SRR9205963.asm1 (Gibbons-Lab/2021_microbiome_course_data): Purine and Pyrimidine Biosynthesis
Organism: an organism or community that the file does not name
28 reactions and 28 genes.
The model file names no subsystems; reactions are grouped by the subsystem or pathway that their identifiers have in BiGG, VMH, KEGG or MetaCyc, so a group may be only a fragment of its pathway.

- L-Aspartate + GTP + IMP -> N6-(1,2-Dicarboxyethyl)-AMP + GDP + 2 H+ + Phosphate in the cytosol. Adenylosuccinate synthase (EC 6.3.4.4), encoded by k141_39_157. Rhea 15753, 15754; KEGG R01135; MetaNetX MNXR95495.
- N6-(1,2-Dicarboxyethyl)-AMP <-> AMP + Fumarate in the cytosol. Adenylsuccinate lyase (EC 4.3.2.2), encoded by k141_37_25. Rhea 16853, 16854; KEGG R01083; MetaNetX MNXR95493.
- (S)-2-[5-Amino-1-(5-phospho-D-ribosyl)imidazole-4-carboxamido]succinate <-> 5-Amino-1-(5-Phospho-D-ribosyl)imidazole-4-carboxamide + Fumarate in the cytosol. Adenylosuccinate lyase (EC 4.3.2.2), encoded by k141_37_25. Rhea 23920, 23921; KEGG R04559; MetaNetX MNXR108966.
- 10-Formyltetrahydrofolate + 5-Amino-1-(5-Phospho-D-ribosyl)imidazole-4-carboxamide <-> 5-Formamido-1-(5-phospho-D-ribosyl)imidazole-4-carboxamide + 5,6,7,8-Tetrahydrofolate in the cytosol. Phosphoribosylaminoimidazolecarboxamide formyltransferase (EC 2.1.2.3), encoded by k141_15_15. Rhea 22192, 22193; KEGG R04560; MetaNetX MNXR95639.
- H2O + IMP <-> 5-Formamido-1-(5-phospho-D-ribosyl)imidazole-4-carboxamide in the cytosol. IMP cyclohydrolase (EC 2.1.2.3, 3.5.4.10), encoded by k141_15_15. Rhea 18445, 18446; KEGG R01127; MetaNetX MNXR100783.
- 10-Formyltetrahydrofolate + N1-(5-Phospho-D-ribosyl)glycinamide <-> N2-Formyl-N1-(5-phospho-D-ribosyl)glycinamide + H+ + 5,6,7,8-Tetrahydrofolate in the cytosol. Phosphoribosylglycinamide formyltransferase (EC 2.1.2.2), encoded by k141_15_14 or k141_15_16 or k141_49_37. Rhea 15053, 15054; KEGG R04325; MetaNetX MNXR99623.
- ATP + N2-Formyl-N1-(5-phospho-D-ribosyl)glycinamide + L-Glutamine + H2O -> ADP + 2-(Formamido)-N1-(5-phospho-D-ribosyl)acetamidine + L-Glutamate + 2 H+ + Phosphate in the cytosol. Phosphoribosylformylglycinamidine synthase (EC 6.3.5.3), encoded by k141_15_20. Rhea 17129, 17130; MetaNetX MNXR138721.
- ATP + 2-(Formamido)-N1-(5-phospho-D-ribosyl)acetamidine -> ADP + 5-amino-1-(5-phospho-D-ribosyl)imidazole + H+ + Phosphate in the cytosol. Phosphoribosylaminoimidazole synthase (EC 6.3.3.1), encoded by k141_15_14 or k141_15_17. Rhea 23032, 23033; MetaNetX MNXR138720.
- 5-amino-1-(5-phospho-D-ribosyl)imidazole + ATP + Bicarbonate -> 5-phosphoribosyl-5-carboxyaminoimidazole + ADP + H+ + Phosphate in the cytosol. Phosphoribosylaminoimidazole carboxylase (EC 6.3.4.18), encoded by k141_15_21 or k141_15_22. Rhea 19317, 19318; MetaNetX MNXR95644.
- 5-amino-1-(5-phospho-D-ribosyl)imidazole-4-carboxylate <-> 5-phosphoribosyl-5-carboxyaminoimidazole in the cytosol. Phosphoribosylaminoimidazole carboxylase (mutase rxn) (EC 5.4.99.18), encoded by k141_15_22. Rhea 13193, 13194; KEGG R07405; MetaNetX MNXR95645.
- (S)-Dihydroorotate + Fumarate -> Orotate + Succinate in the cytosol. Fumarate dependent DHORD (EC 1.3.98.1), encoded by k141_63_185 or k141_63_19 or k141_63_43. Rhea 30059, 30060; KEGG R01867; MetaNetX MNXR97425.
- Orotidine 5'-phosphate + Diphosphate <-> Orotate + 5-Phospho-alpha-D-ribose 1-diphosphate in the cytosol. Orotate phosphoribosyltransferase (EC 2.4.2.10), encoded by k141_63_189. Rhea 10380, 10381; KEGG R01870; MetaNetX MNXR102231.
- L-Glutamine + H2O + 5-Phospho-alpha-D-ribose 1-diphosphate -> L-Glutamate + Diphosphate + 5-Phospho-beta-D-ribosylamine in the cytosol. Glutamine phosphoribosyldiphosphate amidotransferase (EC 2.4.2.14), encoded by k141_15_18. Rhea 14905, 14906; KEGG R01072; MetaNetX MNXR100287.
- ATP + Glycine + 5-Phospho-beta-D-ribosylamine <-> ADP + N1-(5-Phospho-D-ribosyl)glycinamide + H+ + Phosphate in the cytosol. Phosphoribosylglycinamide synthase (EC 6.3.4.13), encoded by k141_15_14 or k141_15_17. KEGG R04144; MetaNetX MNXR103139.
- ATP + Formate + N1-(5-Phospho-D-ribosyl)glycinamide -> ADP + N2-Formyl-N1-(5-phospho-D-ribosyl)glycinamide + H+ + Phosphate in the cytosol. GAR transformylase-T (EC 2.1.2.-), encoded by k141_15_16 or k141_49_37. Rhea 24829, 24830; KEGG R06974; MetaNetX MNXR100042.
- L-Aspartate + Carbamoyl phosphate -> N-Carbamoyl-L-aspartate + H+ + Phosphate in the cytosol. Aspartate carbamoyltransferase (EC 2.1.3.2), encoded by k141_63_183 or k141_63_190 or (k141_63_181 and k141_63_190). Rhea 20013, 20014; KEGG R01397; MetaNetX MNXR96080.
- (S)-Dihydroorotate + H2O <-> N-Carbamoyl-L-aspartate + H+ in the cytosol. Dihydroorotase (EC 3.5.2.3), encoded by k141_63_181 or k141_63_190. Rhea 24296, 24297; KEGG R01993; MetaNetX MNXR97428.
- ATP + L-Glutamine + H2O + UTP -> ADP + CTP + L-Glutamate + 2 H+ + Phosphate in the cytosol. CTP synthase (glutamine) (EC 6.3.4.2), encoded by k141_8_67. Rhea 26426, 26427; KEGG R00573; MetaNetX MNXR96945.
- (S)-Dihydroorotate + Ubiquinone-8 -> Orotate + Ubiquinol-8 in the cytosol. Dihydoorotic acid dehydrogenase (quinone8), encoded by k141_63_184 or k141_63_43 or (k141_63_184 and k141_63_185). Rhea 28687, 28688; MetaNetX MNXR97418.
- (S)-Dihydroorotate + Menaquinone 8 -> Menaquinol 8 + Orotate in the cytosol. Dihydroorotic acid (menaquinone-8), encoded by k141_63_43 or (k141_63_184 and k141_63_185). Rhea 29199, 29200; MetaNetX MNXR97421.
- (S)-Dihydroorotate + O2 -> Hydrogen peroxide + Orotate in the cytosol. Dihydoorotic acid dehydrogenase  irreversible (EC 1.3.99.11), encoded by k141_63_43 or (k141_63_184 and k141_63_185). Rhea 15441, 15442; MetaNetX MNXR97426.
- H2O + IMP + NAD+ -> H+ + NADH + Xanthosine 5'-phosphate in the cytosol. IMP dehydrogenase (EC 1.1.1.205), encoded by k141_52_18. Rhea 11708, 11709; KEGG R01130; MetaNetX MNXR100830.
- ATP + Ammonium + Xanthosine 5'-phosphate -> AMP + GMP + 2 H+ + Diphosphate in the cytosol. GMP synthase (EC 6.3.5.2), encoded by k141_52_19. Rhea 18301, 18302; KEGG R01230; MetaNetX MNXR100383.
- DATP + GMP <-> DADP + GDP in the cytosol. Guanylate kinase  GMPdATP (EC 2.7.4.8), encoded by k141_62_161. MetaNetX MNXR100145.
- ATP + L-Glutamine + H2O + Xanthosine 5'-phosphate -> AMP + L-Glutamate + GMP + 2 H+ + Diphosphate in the cytosol. GMP synthase (EC 6.3.5.2), encoded by k141_52_19. Rhea 11680, 11681; KEGG R01231; MetaNetX MNXR100384.
- H+ + Orotidine 5'-phosphate -> CO2 + UMP in the cytosol. Orotidine-5'-phosphate decarboxylase (EC 4.1.1.23), encoded by k141_63_186. Rhea 11596, 11597; KEGG R00965; MetaNetX MNXR102190.
- 5-amino-1-(5-phospho-D-ribosyl)imidazole-4-carboxylate + L-Aspartate + ATP -> (S)-2-[5-Amino-1-(5-phospho-D-ribosyl)imidazole-4-carboxamido]succinate + ADP + H+ + Phosphate in the cytosol. Phosphoribosylaminoimidazolesuccinocarboxamide synthase (EC 6.3.2.6), encoded by k141_15_19. Rhea 22628, 22629; KEGG R04591; MetaNetX MNXR108987.
- Alpha-D-Ribose 5-phosphate + Uracil <-> H2O + Pseudouridine 5 phosphate in the cytosol. YUMP synthetase, encoded by k141_31_55 or k141_39_164 or (k141_39_164 and k141_50_16). MetaNetX MNXR103310.